iLME620 (saranicolesousa/Project): genome-scale metabolic model of an organism or community that the file does not name
File iLME620.xml in the GitHub repository saranicolesousa/Project.

The model has 855 reactions, 744 metabolites and 0 genes. Metabolites by compartment: unknownCompartment1 663, unknownCompartment2 81.

Subsystems (reactions, genes):
- Purine and pyrimidine metabolism: 98, 0
- Exchange reactions: 91, 0
- Transport reactions: 89, 0
- Fatty acid biosynthesis: 66, 0
- Not in pathways: 37, 0
- Phenylalanine, tyrosine and tryptophan biosynthesis: 30, 0
- Cysteine and methionine metabolism: 25, 0
- Folate metabolism: 24, 0
- Aminoacyl-tRNA biosynthesis: 22, 0
- Glycolysis / Gluconeogenesis: 20, 0
- Biotin metabolism: 16, 0
- Pantothenate and CoA biosynthesis: 15, 0
- Lysine biosynthesis: 15, 0
- Peptidoglycan biosynthesis: 15, 0
- Starch and sucrose metabolism: 15, 0
- Arginine and proline metabolism: 14, 0
- Glycine, serine and threonine metabolism: 13, 0
- Amino sugar and nucleotide sugar metabolism: 13, 0
- Terpenoid backbone biosynthesis: 13, 0
- Alanine, aspartate and glutamate metabolism: 13, 0
- Thiamine metabolism: 12, 0
- Cell Envelope Biosynthesis: 11, 0
- Galactose metabolism: 11, 0
- Pyruvate metabolism: 9, 0
- Riboflavin metabolism: 9, 0
- Histidine metabolism: 9, 0
- Heterolactic fermentation: 9, 0
- Valine, leucine and isoleucine degradation: 8, 0
- Pentose and glucuronate interconversions: 8, 0
- Vitamin B6 metabolism: 8, 0
- Ubiquinone and other terpenoid-quinone biosynthesis: 8, 0
- Glycerophospholipid Metabolism: 8, 0
- Biomass synthesis: 7, 0
- Valine, leucine and isoleucine biosynthesis: 7, 0
- Glycerophospholipid metabolism: 7, 0
- Pentose phosphate pathway: 7, 0
- Nicotinate and nicotinamide metabolism: 7, 0
- Alternate Carbon Metabolism: 6, 0
- Butanoate metabolism: 5, 0
- Glutathione metabolism: 5, 0
- Fructose and mannose metabolism: 4, 0
- Mixed acid fermentation: 4, 0
- Propanoate metabolism: 4, 0
- Lipoteichoic acid biosynthesis: 4, 0
- Ascorbate Metabolism: 4, 0
- Polyketide sugar unit biosynthesis: 3, 0
- beta-Alanine metabolism: 3, 0
- Oxidative phosphorylation: 3, 0
- Porphyrin and chlorophyll metabolism: 3, 0
- D-glutamine and D-glutamate metabolism: 3, 0
- Citrate cycle: 2, 0
- 4-aminobutyrate degradation: 2, 0
- Benzoate degradation: 2, 0
- D-Alanine metabolism: 2, 0
- Amino Acid Metabolism: 2, 0
- Reactions with no subsystem: 1, 0
- Arginine and Proline Metabolism: 1, 0
- Acetoin degradation: 1, 0
- Malolactic fermentation: 1, 0
- Ethanol degradation: 1, 0

Biomass reaction biomass equation specific: 9.362e-05 Deoxyribonucleic acid + 0.00022797 RNA + 1.486e-05 lipoteichoic acid (n=25, LPL specific) + 0.11907 GlcNAc-(1->4)-Mur2Ac(oyl-L-Ala-g-D-Glu-L-Lys-D-Ala) + 0.00268705 Protein + 0.00011235 Carbohydrate + 2.063e-05 Phosphalipid + 2.076e-05 Glycolipid + 13.613 Water + 13.613 Adenosine triphosphate + 0.0002 Coenzyme A + 0.002 Nicotinamide adenine dinucleotide + 1e-05 5,6,7,8-Tetrahydromethanopterin + 1e-05 Thiamin monophosphate + 0.0002 Undecaprenyl diphosphate + 1e-05 Riboflavin + 1e-05 Biotin + 1e-05 Pyridoxine 5'-phosphate => 13.613 Adenosine diphosphate + 13.613 Proton + 13.613 Phosphate